Drug metabolism - cytochrome P450 in Acinetobacter gerneri DSM 14967 = CIP 107464 = MTCC 9824
Subsystem of 1120926.3 (emmamglass/ProbioticsAndWomensHealth), a genome-scale metabolic model of Acinetobacter gerneri DSM 14967 = CIP 107464 = MTCC 9824. It holds 8 reactions and 30 genes.
The model file names no subsystems; reactions are grouped by the subsystem or pathway that their identifiers have in BiGG, VMH, KEGG or MetaCyc, so a group may be only a fragment of its pathway.
The model names genes by KEGG entries, such as bcb:BCB4264_A3507. These are probably homologs, not this organism's own genes.

reaction | equation | compartment | EC | gene rule | PMID
2-phenyl-1,3-propanediol monocarbamate:NAD+ oxidoreductase | 2-Phenyl-1,3-propanediol monocarbamate + NAD <=> 3-Carbamoyl-2-phenylpropionaldehyde + NADH + H+ | cytosol | 1.1.1.1 | bcb:BCB4264_A3507 or bpe:BP0777 or acb:A1S_2702 or hya:HY04AAS1_1631 or pca:Pcar_2506 or reh:H16_B1699 or acv:AMD27_07185 or agu:AS4_21320 or rsm:CMR15_mp10243 or reh:H16_B0517 | -
4-hydroxy-5-phenyltetrahydro-1,3-oxazin-2-one:NAD+ oxidoreductase | 4-Hydroxy-5-phenyltetrahydro-1,3-oxazin-2-one + NAD => 5-Phenyl-1,3-oxazinane-2,4-dione + NADH + H+ | cytosol | 1.1.1.1 | bcb:BCB4264_A3507 or bpe:BP0777 or acb:A1S_2702 or hya:HY04AAS1_1631 or pca:Pcar_2506 or reh:H16_B1699 or acv:AMD27_07185 or agu:AS4_21320 or rsm:CMR15_mp10243 or reh:H16_B0517 | -
alcophosphamide:NAD+ oxidoreductase | Aldophosphamide + NADH + H+ <=> Alcophosphamide + NAD | cytosol | 1.1.1.1 | bcb:BCB4264_A3507 or bpe:BP0777 or acb:A1S_2702 or hya:HY04AAS1_1631 or pca:Pcar_2506 or reh:H16_B1699 or acv:AMD27_07185 or agu:AS4_21320 or rsm:CMR15_mp10243 or reh:H16_B0517 | -
4-Glutathionyl Cyclophosphamide Hydrolase | GSH + Aldophosphamide <=> 4-Glutathionyl cyclophosphamide + H2O | cytosol | 2.5.1.18 | hoh:Hoch_1299 or mrm:A7982_02346 or ajo:RZ95_16355 or spe:Spro_3092 or pmy:Pmen_1914 or glp:Glo7428_1718 or rei:IE4771_CH02449 or aber:BSR55_05520 or otr:OTERR_21210 or thi:THI_2919 or ano:RR32_12820 or aber:BSR55_12720 or arj:DOM24_08010 or ahl:AHTJS_00625 or thac:CSC3H3_19685 or ccup:BKK81_23820 | -
tamoxifen,NADPH:oxygen oxidoreductase (N-oxide-forming) | Tamoxifen + NADPH + O2 <=> Tamoxifen N-oxide + H2O + NADP | cytosol | 1.14.13.8 | aas:Aasi_0541 or lcj:NCTC11976_00101 | -
Demethylcitalopram:Oxygen Oxidoreductase(Deaminating)(Flavin-Containing) | Demethylcitalopram + H2O + O2 => Methanamine + Citalopram aldehyde + H2O2 | cytosol | 1.4.3.4 | pll:I858_001785 or paek:D3873_12145 | -
Citalopram:oxygen oxidoreductase(deaminating)(flavin-containing) | Citalopram + H2O + O2 <=> (CH3)2NH + H2O2 + Citalopram aldehyde | cytosol | 1.4.3.4 | pll:I858_001785 or paek:D3873_12145 | -
Didemethylcitalopram:Oxygen Oxidoreductase(Deaminating)(Flavin-Containing) | Didemethylcitalopram + H2O + O2 => NH3 + H2O2 + Citalopram aldehyde | cytosol | 1.4.3.4 | pll:I858_001785 or paek:D3873_12145 | -

Genes: bcb:BCB4264_A3507, bpe:BP0777, acb:A1S_2702, hya:HY04AAS1_1631, pca:Pcar_2506, reh:H16_B1699, acv:AMD27_07185, agu:AS4_21320, rsm:CMR15_mp10243, reh:H16_B0517, hoh:Hoch_1299, mrm:A7982_02346, ajo:RZ95_16355, spe:Spro_3092, pmy:Pmen_1914, glp:Glo7428_1718, rei:IE4771_CH02449, aber:BSR55_05520, otr:OTERR_21210, thi:THI_2919, ano:RR32_12820, aber:BSR55_12720, arj:DOM24_08010, ahl:AHTJS_00625, thac:CSC3H3_19685, ccup:BKK81_23820, aas:Aasi_0541, lcj:NCTC11976_00101, pll:I858_001785, paek:D3873_12145